# Cardiolipin Biosynthesis CL(a-13:0/i-13:0/i-18:0/a-17:0)[rac] (SMP0472351)

Organism: Mus musculus
Category: Metabolite Pathway / Metabolic

## Description
Cardiolipin (CL) is an important component of the inner mitochondrial membrane where it constitutes about 20% of the total lipid composition. It is essential for the optimal function of numerous enzymes that are involved in mitochondrial energy metabolism (Wikipedia). Cardiolipin biosynthesis occurs mainly in the mitochondria, but there also exists an alternative synthesis route for CDP-diacylglycerol that takes place in the endoplasmic reticulum. This second route may supplement this pathway. All membrane-localized enzymes are coloured dark green in the image. First, dihydroxyacetone phosphate (or glycerone phosphate) from glycolysis is used by the cytosolic enzyme glycerol-3-phosphate dehydrogenase [NAD(+)] to synthesize sn-glycerol 3-phosphate. Second, the mitochondrial outer membrane enzyme glycerol-3-phosphate acyltransferase esterifies an acyl-group to the sn-1 position of sn-glycerol 3-phosphate to form 1-acyl-sn-glycerol 3-phosphate (lysophosphatidic acid or LPA). Third, the enzyme 1-acyl-sn-glycerol-3-phosphate acyltransferase converts LPA into phosphatidic acid (PA or 1,2-diacyl-sn-glycerol 3-phosphate) by esterifying an acyl-group to the sn-2 position of the glycerol backbone. PA is then transferred to the inner mitochondrial membrane to continue cardiolipin synthesis. Fourth, magnesium-dependent phosphatidate cytidylyltransferase catalyzes the conversion of PA into CDP-diacylglycerol. Fifth, CDP-diacylglycerol--glycerol-3-phosphate 3-phosphatidyltransferase synthesizes phosphatidylglycerophosphate (PGP). Sixth, phosphatidylglycerophosphatase and protein-tyrosine phosphatase dephosphorylates PGP to form phosphatidylglycerol (PG). Last, cardiolipin synthase catalyzes the synthesis of cardiolipin by transferring a phosphatidyl group from a second CDP-diacylglycerol to PG. It requires a divalent metal cation cofactor.

## Reactions among these elements
1. Dihydroxyacetone phosphate + NADH => Glycerol 3-phosphate + NAD; catalysed by Glycerol-3-phosphate dehydrogenase [NAD(+)], cytoplasmic (Gpd1)
2. Anteisotridecanoyl-CoA + Glycerol 3-phosphate => Coenzyme A + LysoPA(a-13:0/0:0); catalysed by Glycerol-3-phosphate acyltransferase
3. LysoPA(a-13:0/0:0) + Isotridecanoyl-CoA => PA(a-13:0/i-13:0) + Coenzyme A; catalysed by 1-Acyl-sn-glycerol-3-phosphate acyltransferase epsilon
4. Cytidine triphosphate + PA(a-13:0/i-13:0) => Pyrophosphate + CDP-DG(a-13:0/i-13:0); catalysed by Phosphatidate cytidylyltransferase 2
5. CDP-DG(a-13:0/i-13:0) + Glycerol 3-phosphate => PGP(a-13:0/i-13:0) + Cytidine monophosphate; catalysed by CDP-diacylglycerol--glycerol-3-phosphate 3-phosphatidyltransferase, mitochondrial

## Proteins
Glycerol-3-phosphate dehydrogenase [NAD(+)], cytoplasmic (Gpd1, P13707); Glycerol-3-phosphate dehydrogenase [NAD(+)], cytoplasmic (Gpd1, Q5DTS5); 1-Acyl-sn-glycerol-3-phosphate acyltransferase epsilon (Agpat5, Q9D1E8); 1-acyl-sn-glycerol-3-phosphate acyltransferase epsilon (Agpat5, Q8CGN6); Phosphatidate cytidylyltransferase 2 (Cds2, Q99L43); Phosphatidate cytidylyltransferase 2 (Cds2, Q6NSU1); CDP-diacylglycerol--glycerol-3-phosphate 3-phosphatidyltransferase, mitochondrial (Pgs1, Q8BHF7); CDP-diacylglycerol--glycerol-3-phosphate 3-phosphatidyltransferase, mitochondrial (Pgs1, Q8R4R7); Phosphatidylglycerophosphatase and protein-tyrosine phosphatase 1 (Ptpmt1, Q66GT5); Phosphatidylglycerophosphatase and protein-tyrosine phosphatase 1 (Ptpmt1, Q9D622); Glycerol-3-phosphate acyltransferase; Cardiolipin synthase

## Genes in the diagram
Gpam, Crls1

## Metabolites
Anteisotridecanoyl-CoA; CDP-DG(a-13:0/i-13:0); CDP-DG(i-18:0/a-17:0); Coenzyme A; Cytidine monophosphate; Cytidine triphosphate; Dihydroxyacetone phosphate; Glycerol 3-phosphate; Hydrogen Ion; Isotridecanoyl-CoA; LysoPA(a-13:0/0:0); NAD; NADH; PA(a-13:0/i-13:0); PG(16:0/16:0); PGP(a-13:0/i-13:0); Phosphate; Pyrophosphate; Water

## References
PMID 3027100, PMID 3755721, PMID 3015943, PMID 1721057, PMID 16682971, PMID 16141072